One subsystem of AGORA2 Treponema socranskii subsp socranskii VPI DR56BR1116 ATCC 35536, a genome-scale metabolic model of Treponema socranskii subsp socranskii VPI DR56BR1116 ATCC 35536, version 2.01: 4 reactions and 2 genes.

- Dimethylallyl diphosphate + Isopentenyl diphosphate -> Geranyl diphosphate + Diphosphate in the cytosol. Dimethylallyltranstransferase (EC 2.5.1.1), encoded by unknown genes and HMPREF1325_RS12750 and unknown gene. Rhea 22411; KEGG R01658; MetaNetX MNXR97512.
- Geranyl diphosphate + Isopentenyl diphosphate -> Farnesyl diphosphate + Diphosphate in the cytosol. Geranyltranstransferase (EC 2.5.1.10), encoded by HMPREF1325_RS12750 and unknown genes. Rhea 19364; KEGG R02003; MetaNetX MNXR99634.
- Farnesyl diphosphate + Isopentenyl diphosphate -> 2-trans,6-trans,10-trans-geranylgeranyl diphosphate(3-) + Diphosphate in the cytosol. Farnesyltranstransferase (EC 2.5.1.29), encoded by HMPREF1325_RS12750. MetaNetX MNXR55435.
- Farnesyl diphosphate + Isopentenyl diphosphate -> Diphosphate + trans,trans,cis-Geranylgeranyl diphosphate in the cytosol. Farnesyltranstransferase (Trans, Trans, Cis-Geranylgeranyl Diphosphate-Generating) (EC 2.5.1.-), encoded by HMPREF1325_RS04185. MetaNetX MNXR99666.

Genes: HMPREF1325_RS12750, HMPREF1325_RS04185

Subsystem: Cholesterol metabolism